One subsystem of TBepi2057 (joshamilton/Hamilton_acI_2017), a genome-scale metabolic model of an organism or community that the file does not name: 6 reactions and 5 genes.
The model file names no subsystems; reactions are grouped by the subsystem or pathway that their identifiers have in BiGG, VMH, KEGG or MetaCyc, so a group may be only a fragment of its pathway.

reaction | equation | compartment | EC | gene rule | PMID
Undecaprenyl-diphosphate phosphohydrolase | Bactoprenyl diphosphate → Undecaprenylphosphate | cytosol | 3.6.1.27 | TBepi2057_CDS_1100 | -
UDPMurAc(oyl-L-Ala-D-gamma-Glu-L-Lys-D-Ala-D-Ala):undecaprenyl- | Undecaprenylphosphate + UDP-N-acetylmuramoyl-L-alanyl-D-glutamyl-6-carboxy-L-lysyl-D-alanyl- D-alanine ⇌ UMP + Undecaprenyl-diphospho-N-acetylmuramoyl-L-alanyl-D-glutamyl-meso-2-6-diaminopimeloyl-D-alanyl-D-alanine | cytosol | 2.7.8.13 | TBepi2057_CDS_1705 | -
UDPMurAc(oyl-L-Ala-D-gamma-Glu-L-Lys-D-Ala-D-Ala):undecaprenyl- | Undecaprenylphosphate + UDPMurAc(oyl-L-Ala-D-gamma-Glu-L-Lys-D-Ala-D-Ala) ⇌ UMP + MurAc(oyl-L-Ala-D-gamma-Glu-L-Lys-D-Ala-D-Ala)-diphospho- undecaprenol | cytosol | 2.7.8.13 | TBepi2057_CDS_1705 | -
UDP-N-acetylglucosamine-N-acetylmuramyl-(pentapeptide)pyrophosphoryl-undecaprenol N-acetylglucosamine transferase | UDP-N-acetylglucosamine + MurAc(oyl-L-Ala-D-gamma-Glu-L-Lys-D-Ala-D-Ala)-diphospho- undecaprenol ⇌ UDP + Undecaprenyl-diphospho-N-acetylmuramoyl-(N-acetylglucosamine)-L-alanyl-gamma-D-glutamyl-L-lysyl-D-alanyl-D-alanine | cytosol | 2.4.1.227 | TBepi2057_CDS_1811 | -
Undecaprenyl-diphospho-N-acetylmuramoyl-(N-acetylglucosamine)- | Undecaprenyl-diphospho-N-acetylmuramoyl-(N-acetylglucosamine)-L-alanyl-gamma-D-glutamyl-L-lysyl-D-alanyl-D-alanine → Undecaprenyl-diphospho-N-acetylmuramoyl-(N-acetylglucosamine)-L-alanyl-D-isoglutaminyl-L-lysyl-D-alanyl-D-alanine | cytosol | 6.3.5.- | TBepi2057_CDS_1568 or TBepi2057_CDS_1303 | -
UDP-N-acetylglucosamine-N-acetylmuramyl-(pentapeptide)pyrophosphoryl-undecaprenol N-acetylglucosamine transferase | UDP-N-acetylglucosamine + Undecaprenyl-diphospho-N-acetylmuramoyl-L-alanyl-D-glutamyl-meso-2-6-diaminopimeloyl-D-alanyl-D-alanine ⇌ UDP + Undecaprenyl-diphospho-N-acetylmuramoyl--N-acetylglucosamine-L-ala-D-glu-meso-2-6-diaminopimeloyl-D-ala-D-ala | cytosol | 2.4.1.227 | TBepi2057_CDS_1811 | -

Subsystem: Peptidoglycan biosynthesis